Atrazine degradation in Synechococcus sp. (strain WH8102)
Subsystem of Path2Models BMID000000142026, a genome-scale metabolic model of Synechococcus sp. (strain WH8102). It holds 1 reaction and 3 genes.
The model assigns no subsystems; reactions are grouped by the KEGG pathway of their KEGG reaction, so a group may be only a fragment of its pathway. Arrows are two-way because the pipeline did not curate directions.

reaction | equation | compartment | EC | gene rule | PMID
MNXR5297_i: Urea amidohydrolase | 2 H(+) + urea + H2O <=> CO(2) + 2 NH4(+) | intracellular | 3.5.1.5 | SYNW2447 or SYNW2448 or SYNW2449 | -

Genes: SYNW2447, SYNW2448, SYNW2449